SRR9219936.asm1 (Gibbons-Lab/2021_microbiome_course_data): Redox Metabolism
Organism: an organism or community that the file does not name
5 reactions and 9 genes.
The model file names no subsystems; reactions are grouped by the subsystem or pathway that their identifiers have in BiGG, VMH, KEGG or MetaCyc, so a group may be only a fragment of its pathway.

reaction | equation | compartment | EC | gene rule | PMID
Aldehyde dehydrogenase  formaldehyde  NAD | Formaldehyde + H2O + NAD+ -> Formate + 2 H+ + NADH | cytosol | 1.2.1.46 | k141_1213_28 or k141_1513_16 or k141_550_163 | -
CYTBD2 | 2 H+ [cytosol] + Menaquinol 8 [cytosol] + 0.5 O2 [cytosol] -> H2O [cytosol] + 2 H+ [extracellular space] + Menaquinone 8 [cytosol] | several | - | k141_148_29 and k141_308_102 and k141_308_12 | -
Formyl coa hydrolase | Formyl-CoA(4-) + H2O -> CoA + Formate + H+ | cytosol | 3.1.2.10 | k141_550_45 | -
CMCBTFL | Carboxymycobactin T (R=8 carbon, final carbon is carboxyl group) [cytosol] + Iron (Fe3+) [extracellular space] -> Iron(III) chelated carboxymycobactin T (R=8 carbon, final carbon is carboxyl group) [cytosol] | several | - | k141_652_24 and k141_652_25 | -
CMCBTFU | Iron(III) chelated carboxymycobactin T (R=8 carbon, final carbon is carboxyl group) -> Carboxymycobactin T (R=8 carbon, final carbon is carboxyl group) + Iron (Fe3+) + H+ | cytosol | - | k141_652_24 and k141_652_25 | -